PlantCoreMetabolism v2.0.0 (sshameer/Sorghum): methioninebiosynthesisII
Organism: an organism or community that the file does not name
3 reactions.

reaction | equation | compartment | EC | gene rule | PMID
HOMOSERKIN_RXN_p: HOMOSERKIN-RXN:Homoserine kinase | 0.1 aATP + HOMO-SER + 0.9 ATP → O-PHOSPHO-L-HOMOSERINE + 0.9 H+ + 0.2 aADP + 0.8 ADP | plastid | 2.7.1.39 | - | -
CYSPH_RXN_p: CYSPH-RXN:NIL | O-PHOSPHO-L-HOMOSERINE + L-Cysteine → L-CYSTATHIONINE + Pi | plastid | 2.5.1.- | - | -
CYSTATHIONINE_BETA_LYASE_RXN_p: CYSTATHIONINE-BETA-LYASE-RXN:Cystathionine β-lyase | H2O + L-CYSTATHIONINE → NH3 + HOMO-CYS + Pyruvate | plastid | 4.4.1.8 | - | -